Thiamine metabolism in Brevibacillus agri BAB-2500
Subsystem of AGORA 1.03 Brevibacillus agri BAB-2500, a genome-scale metabolic model of Brevibacillus agri BAB-2500. It holds 12 reactions and 13 genes.

1. 4-amino-5-hydroxymethyl-2-methylpyrimidine synthetase (AHMMPS)
   5-amino-1-(5-phospho-D-ribosyl)imidazole + Water -> 4-Amino-5-hydroxymethyl-2-methylpyrimidine + glycolaldehyde + 0.5 O2 + hydrogenphosphate  (cytosol)
   Genes: g.25856.CDS.4971

2. hydroxymethylpyrimidine kinase (ATP) (HMPK1), EC 2.7.1.49
   4-Amino-5-hydroxymethyl-2-methylpyrimidine + ATP -> 4-Amino-2-methyl-5-phosphomethylpyrimidine + ADP + proton  (cytosol)
   Genes: 1246477.3.peg.3441 or 1246477.3.peg.805

3. phosphomethylpyrimidine kinase (PMPK), EC 2.7.4.7
   4-Amino-2-methyl-5-phosphomethylpyrimidine + ATP -> 2-Methyl-4-amino-5-hydroxymethylpyrimidine diphosphate + ADP  (cytosol)
   Genes: 1246477.3.peg.3441 or 1246477.3.peg.805

4. thiamine-phosphate diphosphorylase (TMPPP), EC 2.5.1.3
   2-Methyl-4-amino-5-hydroxymethylpyrimidine diphosphate + 4-Methyl-5-(2-phosphoethyl)-thiazole + proton -> Diphosphate + Thiamin monophosphate  (cytosol)
   Genes: 1246477.3.peg.2430 or 1246477.3.peg.2431

5. thiamine-phosphate kinase (TMPK), EC 2.7.4.16
   ATP + Thiamin monophosphate -> ADP + Thiamine diphosphate  (cytosol)
   Genes: g.25856.CDS.2940

6. 4-amino-2-methyl-5-phosphomethylpyrimidine synthetase (AMPMS2)
   5-amino-1-(5-phospho-D-ribosyl)imidazole + Water + Nicotinamide adenine dinucleotide -> 4-Amino-2-methyl-5-phosphomethylpyrimidine + 2 Formate + 3 proton + Nicotinamide adenine dinucleotide - reduced  (cytosol)
   Genes: 1246477.3.peg.4235

7. Glycine oxidase (GLYO)
   Glycine + O2 -> Hydrogen peroxide + Iminoglycine  (cytosol)
   Genes: g.25856.CDS.1363

8. GLYO1 (GLYO1i)
   Glycine + Water + O2 -> glyoxylate + Hydrogen peroxide + Ammonium  (cytosol)
   Genes: g.25856.CDS.1363

9. thiazole phosphate synthesis (THZPSN)
   ATP + L-cysteine + 1-deoxy-D-xylulose 5-phosphate + L-tyrosine -> 4-Hydroxy-benzyl alcohol + 4-Methyl-5-(2-phosphoethyl)-thiazole + L-alanine + AMP + carbon dioxide + Water + proton + Diphosphate  (cytosol)
   Genes: 1246477.3.peg.1241

10. Thiamin Pyrophosphokinase (Ec 2.7.6.2) (TMDPK)
   ATP + Thiamin -> AMP + proton + Thiamine diphosphate  (cytosol)
   Genes: g.25856.CDS.2375

11. thiaminase (TMN), EC 3.5.99.2
   Water + Thiamin -> 4-Amino-5-hydroxymethyl-2-methylpyrimidine + 4-Methyl-5-(2-hydroxyethyl)-thiazole + proton  (cytosol)
   Genes: ((g.25856.CDS.1887)) or ((g.25856.CDS.4292))

12. hydroxyethylthiazole kinase (HETZK), EC 2.7.1.50
   4-Methyl-5-(2-hydroxyethyl)-thiazole + ATP -> 4-Methyl-5-(2-phosphoethyl)-thiazole + ADP + proton  (cytosol)
   Genes: g.25856.CDS.1426